Lysine degradation in Clostridiales bacterium CIM:MAG 131 (metagenomic species pangenome msp_0410)
Subsystem of Gut microbiome atlas model msp_0410, a genome-scale metabolic model of Clostridiales bacterium CIM:MAG 131 (metagenomic species pangenome msp_0410). It holds 4 reactions.
The model file names no subsystems; reactions are grouped by the subsystem or pathway that their identifiers have in BiGG, VMH, KEGG or MetaCyc, so a group may be only a fragment of its pathway.

- L-Lysine + H+ => CO2 + Cadaverine in the cytosol. L-Lysine carboxy-lyase (EC 4.1.1.18), no gene assigned.
- H2O + NAD + 4-Trimethylammoniobutanal => NADH + 2 H+ + gamma-butyrobetaine in the cytosol. 4-Trimethylammoniobutanal:NAD+ 1-oxidoreductase (EC 1.2.1.3, 1.2.1.47), no gene assigned.
- Glycine + 4-Trimethylammoniobutanal <=> 3-Hydroxy-N6,N6,N6-trimethyl-L-lysine in the cytosol. 5,10-Methylenetetrahydrofolate:glycine hydroxymethyltransferase (EC 2.1.2.1, 4.1.2.-), no gene assigned.
- 2-Oxoglutarate + N6-Acetyl-L-lysine <=> L-Glutamate + 2-Oxo-6-acetamidocaproate in the cytosol. N6-Acetyl-L-lysine:2-oxoglutarate aminotransferase (EC 2.6.1.39, 2.6.1.65, 2.6.1.-), no gene assigned.